One subsystem of AAA028G02_SEED_model (joshamilton/Hamilton_acI_2017), a genome-scale metabolic model of an organism or community that the file does not name: 11 reactions and 8 genes.
The model file names no subsystems; reactions are grouped by the subsystem or pathway that their identifiers have in BiGG, VMH, KEGG or MetaCyc, so a group may be only a fragment of its pathway.

1. O3-Acetyl-L-serine acetate-lyase (adding hydrogen sulfide), EC 2.5.1.47
   H2S + O-Acetyl-L-serine → H+ + L-Cysteine + Acetate  (cytosol_0)
   Genes: AAA028G02_CDS_2406

2. O-Acetyl-L-homoserine succinate-lyase (adding cysteine), EC 4.2.99.9
   O-Acetyl-L-homoserine + L-Cysteine ⇌ Cystathionine + Acetate  (cytosol_0)
   Genes: AAA028G02_CDS_2602

3. Acetyl-CoA:L-homoserine O-acetyltransferase, EC 2.3.1.31
   L-Homoserine + Acetyl-CoA → O-Acetyl-L-homoserine + CoA  (cytosol_0)
   Genes: AAA028G02_CDS_1401

4. O-Acetyl-L-homoserine acetate-lyase (adding methanethiol), EC 2.5.1.49
   O-Acetyl-L-homoserine + H2S2O3 + trdrd → trdox + Homocysteine + Sulfite + Acetate  (cytosol_0)
   Genes: AAA028G02_CDS_1639

5. 5-Methyltetrahydrofolate:L-homocysteine S-methyltransferase, EC 2.1.1.14
   5-Methyltetrahydrofolate + Homocysteine ⇌ L-Methionine + Tetrahydrofolate  (cytosol_0)
   Genes: AAA028G02_CDS_2302

6. ATP:L-methione S-adenosyltransferase, EC 2.5.1.6
   L-Methionine + ATP + H2O → Phosphate + S-Adenosyl-L-methionine + PPi  (cytosol_0)
   Genes: AAA028G02_CDS_2279

7. L-methionine:oxidized-thioredoxin S-oxidoreductase, EC 1.8.4.13
   trdox + L-Methionine + H2O ⇌ L-Methionine S-oxide + trdrd  (cytosol_0)
   Genes: AAA028G02_CDS_2596

8. S-Adenosyl-L-homocysteine hydrolase, EC 3.3.1.1
   H2O + S-Adenosyl-homocysteine ⇌ Adenosine + Homocysteine  (cytosol_0)
   Genes: AAA028G02_CDS_2585

9. O-Acetyl-L-homoserine acetate-lyase (adding methanethiol), EC 4.2.99.10
   O-Acetyl-L-homoserine + H2S → H+ + Homocysteine + Acetate  (cytosol_0)
   Genes: AAA028G02_CDS_1639

10. O-Succinyl-L-homoserine succinate-lyase (adding cysteine), EC 2.5.1.48
   H2O + O-Succinyl-L-homoserine → H+ + Succinate + NH3 + 2-Oxobutyrate  (cytosol_0)
   Genes: AAA028G02_CDS_2602

11. O-Succinyl-L-homoserine succinate-lyase (adding cysteine), EC 2.5.1.48
   H2S + O-Succinyl-L-homoserine → H+ + Succinate + Homocysteine  (cytosol_0)
   Genes: AAA028G02_CDS_1639

Subsystem: Cysteine and methionine metabolism